Beta oxidation of even-chain fatty acids (peroxisomal) in Homo sapiens
Subsystem of ecModel (SysBioChalmers/EnzymeConstrained_humanModels), a genome-scale metabolic model of Homo sapiens. It holds 73 reactions and 9 genes.

1. HMR 3053 (HMR_3053)
   12,15,18,21-tetracosatetraenoyl-CoA + 11 CoA + 11 H2O + 11 NAD+ + 7 O2 → 12 acetyl-CoA + 11 H+ + 7 H2O2 + 11 NADH  (peroxisome)

2. HMR 3055 (HMR_3055)
   (9Z,12Z,15Z,18Z)-tetracosatetraenoyl-CoA + 11 CoA + 11 H2O + 11 NAD+ + 11 O2 → 12 acetyl-CoA + 3 H+ + 11 H2O2 + 11 NADH  (peroxisome)

3. (arm) (arm_HMR_3057)
   hexacosanoyl-CoA + O2 → pmet_HMR_3057  (peroxisome)
   Genes: ACOX3 or ACOX1

4. (No1) (HMR_3057No1)
   12.8601 prot_O15254 [extracellular] + pmet_HMR_3057 [peroxisome] → (2E)-hexacosenoyl-CoA [peroxisome] + H2O2 [peroxisome]
   Genes: ACOX3

5. (No1) (HMR_3058No1)
   (2E)-hexacosenoyl-CoA [peroxisome] + H2O [peroxisome] + 1.5288e-07 prot_P40939 [extracellular] + 1.5288e-07 prot_Q08426 [extracellular] + 1.5288e-07 prot_O75521 [extracellular] + 1.5288e-07 prot_P42126 [extracellular] → 3-hydroxyhexacosanoyl-CoA [peroxisome]
   Genes: HADHA and EHHADH and ECI1 and ECI2

6. (No1) (HMR_3059No1)
   3-hydroxyhexacosanoyl-CoA [peroxisome] + NAD+ [peroxisome] + 1.5288e-07 prot_Q08426 [extracellular] + 1.5288e-07 prot_P09110 [extracellular] + 1.5288e-07 prot_P51659 [extracellular] → 3-oxohexacosanoyl-CoA [peroxisome] + H+ [peroxisome] + NADH [peroxisome]
   Genes: ACAA1 and EHHADH and HSD17B4

7. (No1) (HMR_3060No1)
   3-oxohexacosanoyl-CoA [peroxisome] + CoA [peroxisome] + 1.8769e-05 prot_P09110 [extracellular] + 1.8769e-05 prot_Q9ULV0 [extracellular] → acetyl-CoA [peroxisome] + tetracosanoyl-CoA [peroxisome]
   Genes: ACAA1 and MYO5B

8. (arm) (arm_HMR_3062)
   O2 + tetracosanoyl-CoA → pmet_HMR_3062  (peroxisome)
   Genes: ACOX3 or ACOX1

9. (No1) (HMR_3062No1)
   12.8601 prot_O15254 [extracellular] + pmet_HMR_3062 [peroxisome] → (2E)-tetracosenoyl-CoA [peroxisome] + H2O2 [peroxisome]
   Genes: ACOX3

10. (No1) (HMR_3063No1)
   (2E)-tetracosenoyl-CoA [peroxisome] + H2O [peroxisome] + 1.5288e-07 prot_P40939 [extracellular] + 1.5288e-07 prot_Q08426 [extracellular] + 1.5288e-07 prot_O75521 [extracellular] + 1.5288e-07 prot_P42126 [extracellular] → 3-hydroxytetracosanoyl-CoA [peroxisome]
   Genes: HADHA and EHHADH and ECI1 and ECI2

11. (No1) (HMR_3064No1)
   3-hydroxytetracosanoyl-CoA [peroxisome] + NAD+ [peroxisome] + 1.5288e-07 prot_Q08426 [extracellular] + 1.5288e-07 prot_P09110 [extracellular] + 1.5288e-07 prot_P51659 [extracellular] → 3-oxotetracosanoyl-CoA [peroxisome] + H+ [peroxisome] + NADH [peroxisome]
   Genes: ACAA1 and EHHADH and HSD17B4

12. (No1) (HMR_3065No1)
   3-oxotetracosanoyl-CoA [peroxisome] + CoA [peroxisome] + 1.8769e-05 prot_P09110 [extracellular] + 1.8769e-05 prot_Q9ULV0 [extracellular] → acetyl-CoA [peroxisome] + docosanoyl-CoA [peroxisome]
   Genes: ACAA1 and MYO5B

13. (arm) (arm_HMR_3066)
   docosanoyl-CoA + O2 → pmet_HMR_3066  (peroxisome)
   Genes: ACOX3 or ACOX1

14. (No1) (HMR_3066No1)
   12.8601 prot_O15254 [extracellular] + pmet_HMR_3066 [peroxisome] → (2E)-docosenoyl-CoA [peroxisome] + H2O2 [peroxisome]
   Genes: ACOX3

15. (No1) (HMR_3067No1)
   (2E)-docosenoyl-CoA [peroxisome] + H2O [peroxisome] + 1.5288e-07 prot_P40939 [extracellular] + 1.5288e-07 prot_Q08426 [extracellular] + 1.5288e-07 prot_O75521 [extracellular] + 1.5288e-07 prot_P42126 [extracellular] → 3-hydroxydocosanoyl-CoA [peroxisome]
   Genes: HADHA and EHHADH and ECI1 and ECI2

16. (No1) (HMR_3068No1)
   3-hydroxydocosanoyl-CoA [peroxisome] + NAD+ [peroxisome] + 1.5288e-07 prot_Q08426 [extracellular] + 1.5288e-07 prot_P09110 [extracellular] + 1.5288e-07 prot_P51659 [extracellular] → 3-oxodocosanoyl-CoA [peroxisome] + H+ [peroxisome] + NADH [peroxisome]
   Genes: ACAA1 and EHHADH and HSD17B4

17. (No1) (HMR_3069No1)
   3-oxodocosanoyl-CoA [peroxisome] + CoA [peroxisome] + 1.8769e-05 prot_P09110 [extracellular] + 1.8769e-05 prot_Q9ULV0 [extracellular] → acetyl-CoA [peroxisome] + eicosanoyl-CoA [peroxisome]
   Genes: ACAA1 and MYO5B

18. (arm) (arm_HMR_3070)
   eicosanoyl-CoA + O2 → pmet_HMR_3070  (peroxisome)
   Genes: ACOX3 or ACOX1

19. (No1) (HMR_3070No1)
   12.8601 prot_O15254 [extracellular] + pmet_HMR_3070 [peroxisome] → (2E)-eicosenoyl-CoA [peroxisome] + H2O2 [peroxisome]
   Genes: ACOX3

20. (No1) (HMR_3071No1)
   (2E)-eicosenoyl-CoA [peroxisome] + H2O [peroxisome] + 1.5288e-07 prot_P40939 [extracellular] + 1.5288e-07 prot_Q08426 [extracellular] + 1.5288e-07 prot_O75521 [extracellular] + 1.5288e-07 prot_P42126 [extracellular] → 3-hydroxyeicosanoyl-CoA [peroxisome]
   Genes: HADHA and EHHADH and ECI1 and ECI2

21. (No1) (HMR_3072No1)
   3-hydroxyeicosanoyl-CoA [peroxisome] + NAD+ [peroxisome] + 1.5288e-07 prot_Q08426 [extracellular] + 1.5288e-07 prot_P09110 [extracellular] + 1.5288e-07 prot_P51659 [extracellular] → 3-oxoeicosanoyl-CoA [peroxisome] + H+ [peroxisome] + NADH [peroxisome]
   Genes: ACAA1 and EHHADH and HSD17B4

22. (No1) (HMR_3073No1)
   3-oxoeicosanoyl-CoA [peroxisome] + CoA [peroxisome] + 1.8769e-05 prot_P09110 [extracellular] + 1.8769e-05 prot_Q9ULV0 [extracellular] → acetyl-CoA [peroxisome] + stearoyl-CoA [peroxisome]
   Genes: ACAA1 and MYO5B

23. (arm) (arm_HMR_3074)
   O2 + stearoyl-CoA → pmet_HMR_3074  (peroxisome)
   Genes: ACOX3 or ACOX1

24. (No1) (HMR_3074No1)
   12.8601 prot_O15254 [extracellular] + pmet_HMR_3074 [peroxisome] → (2E)-octadecenoyl-CoA [peroxisome] + H2O2 [peroxisome]
   Genes: ACOX3

25. (No1) (HMR_3075No1)
   (2E)-octadecenoyl-CoA [peroxisome] + H2O [peroxisome] + 1.5288e-07 prot_P40939 [extracellular] + 1.5288e-07 prot_Q08426 [extracellular] + 1.5288e-07 prot_O75521 [extracellular] + 1.5288e-07 prot_P42126 [extracellular] → 3-hydroxyoctadecanoyl-CoA [peroxisome]
   Genes: HADHA and EHHADH and ECI1 and ECI2

26. (No1) (HMR_3076No1)
   3-hydroxyoctadecanoyl-CoA [peroxisome] + NAD+ [peroxisome] + 1.5288e-07 prot_Q08426 [extracellular] + 1.5288e-07 prot_P09110 [extracellular] + 1.5288e-07 prot_P51659 [extracellular] → 3-oxooctadecanoyl-CoA [peroxisome] + H+ [peroxisome] + NADH [peroxisome]
   Genes: ACAA1 and EHHADH and HSD17B4

27. (No1) (HMR_3077No1)
   3-oxooctadecanoyl-CoA [peroxisome] + CoA [peroxisome] + 1.8769e-05 prot_P09110 [extracellular] + 1.8769e-05 prot_Q9ULV0 [extracellular] → acetyl-CoA [peroxisome] + palmitoyl-CoA [peroxisome]
   Genes: ACAA1 and MYO5B

28. (arm) (arm_HMR_3078)
   O2 + palmitoyl-CoA → pmet_HMR_3078  (peroxisome)
   Genes: ACOX3 or ACOX1

29. (No1) (HMR_3078No1)
   3.5613e-06 prot_O15254 [extracellular] + pmet_HMR_3078 [peroxisome] → (2E)-hexadecenoyl-CoA [peroxisome] + H2O2 [peroxisome]
   Genes: ACOX3

30. (No1) (HMR_3079No1)
   (2E)-hexadecenoyl-CoA [peroxisome] + H2O [peroxisome] + 1.5288e-07 prot_P40939 [extracellular] + 1.5288e-07 prot_Q08426 [extracellular] + 1.5288e-07 prot_O75521 [extracellular] + 1.5288e-07 prot_P42126 [extracellular] → (S)-3-hydroxyhexadecanoyl-CoA [peroxisome]
   Genes: HADHA and EHHADH and ECI1 and ECI2

31. (No1) (HMR_3080No1)
   (S)-3-hydroxyhexadecanoyl-CoA [peroxisome] + NAD+ [peroxisome] + 1.5288e-07 prot_Q08426 [extracellular] + 1.5288e-07 prot_P09110 [extracellular] + 1.5288e-07 prot_P51659 [extracellular] → 3-oxopalmitoyl-CoA [peroxisome] + H+ [peroxisome] + NADH [peroxisome]
   Genes: ACAA1 and EHHADH and HSD17B4

32. (No1) (HMR_3081No1)
   3-oxopalmitoyl-CoA [peroxisome] + CoA [peroxisome] + 1.8769e-05 prot_P09110 [extracellular] + 1.8769e-05 prot_Q9ULV0 [extracellular] → acetyl-CoA [peroxisome] + myristoyl-CoA [peroxisome]
   Genes: ACAA1 and MYO5B

33. (arm) (arm_HMR_3082)
   myristoyl-CoA + O2 → pmet_HMR_3082  (peroxisome)
   Genes: ACOX3 or ACOX1

34. (No1) (HMR_3082No1)
   12.8601 prot_O15254 [extracellular] + pmet_HMR_3082 [peroxisome] → (2E)-tetradecenoyl-CoA [peroxisome] + H2O2 [peroxisome]
   Genes: ACOX3

35. (No1) (HMR_3083No1)
   (2E)-tetradecenoyl-CoA [peroxisome] + H2O [peroxisome] + 1.5288e-07 prot_P40939 [extracellular] + 1.5288e-07 prot_Q08426 [extracellular] + 1.5288e-07 prot_O75521 [extracellular] + 1.5288e-07 prot_P42126 [extracellular] → (S)-3-hydroxytetradecanoyl-CoA [peroxisome]
   Genes: HADHA and EHHADH and ECI1 and ECI2

36. (No1) (HMR_3084No1)
   (S)-3-hydroxytetradecanoyl-CoA [peroxisome] + NAD+ [peroxisome] + 1.5288e-07 prot_Q08426 [extracellular] + 1.5288e-07 prot_P09110 [extracellular] + 1.5288e-07 prot_P51659 [extracellular] → 3-oxotetradecanoyl-CoA [peroxisome] + H+ [peroxisome] + NADH [peroxisome]
   Genes: ACAA1 and EHHADH and HSD17B4

37. (No1) (HMR_3085No1)
   3-oxotetradecanoyl-CoA [peroxisome] + CoA [peroxisome] + 1.8769e-05 prot_P09110 [extracellular] + 1.8769e-05 prot_Q9ULV0 [extracellular] → acetyl-CoA [peroxisome] + lauroyl-CoA [peroxisome]
   Genes: ACAA1 and MYO5B

38. (arm) (arm_HMR_3086)
   lauroyl-CoA + O2 → pmet_HMR_3086  (peroxisome)
   Genes: ACOX3 or ACOX1

39. (No1) (HMR_3086No1)
   12.8601 prot_O15254 [extracellular] + pmet_HMR_3086 [peroxisome] → (2E)-dodecenoyl-CoA [peroxisome] + H2O2 [peroxisome]
   Genes: ACOX3

40. (No1) (HMR_3087No1)
   (2E)-dodecenoyl-CoA [peroxisome] + H2O [peroxisome] + 1.5288e-07 prot_P40939 [extracellular] + 1.5288e-07 prot_Q08426 [extracellular] + 1.5288e-07 prot_O75521 [extracellular] + 1.5288e-07 prot_P42126 [extracellular] → (S)-3-hydroxydodecanoyl-CoA [peroxisome]
   Genes: HADHA and EHHADH and ECI1 and ECI2

41. (No1) (HMR_3088No1)
   (S)-3-hydroxydodecanoyl-CoA [peroxisome] + NAD+ [peroxisome] + 1.5288e-07 prot_Q08426 [extracellular] + 1.5288e-07 prot_P09110 [extracellular] + 1.5288e-07 prot_P51659 [extracellular] → 3-oxododecanoyl-CoA [peroxisome] + H+ [peroxisome] + NADH [peroxisome]
   Genes: ACAA1 and EHHADH and HSD17B4

42. (No1) (HMR_3089No1)
   3-oxododecanoyl-CoA [peroxisome] + CoA [peroxisome] + 1.8769e-05 prot_P09110 [extracellular] + 1.8769e-05 prot_Q9ULV0 [extracellular] → acetyl-CoA [peroxisome] + decanoyl-CoA [peroxisome]
   Genes: ACAA1 and MYO5B

43. (arm) (arm_HMR_3090)
   decanoyl-CoA + O2 → pmet_HMR_3090  (peroxisome)
   Genes: ACOX3 or ACOX1

44. (No1) (HMR_3090No1)
   0.00018155 prot_O15254 [extracellular] + pmet_HMR_3090 [peroxisome] → (2E)-decenoyl-CoA [peroxisome] + H2O2 [peroxisome]
   Genes: ACOX3

45. (No1) (HMR_3091No1)
   (2E)-decenoyl-CoA [peroxisome] + H2O [peroxisome] + 1.5288e-07 prot_P40939 [extracellular] + 1.5288e-07 prot_Q08426 [extracellular] + 1.5288e-07 prot_O75521 [extracellular] + 1.5288e-07 prot_P42126 [extracellular] → (S)-hydroxydecanoyl-CoA [peroxisome]
   Genes: HADHA and EHHADH and ECI1 and ECI2

46. (No1) (HMR_3092No1)
   (S)-hydroxydecanoyl-CoA [peroxisome] + NAD+ [peroxisome] + 1.5288e-07 prot_Q08426 [extracellular] + 1.5288e-07 prot_P09110 [extracellular] + 1.5288e-07 prot_P51659 [extracellular] → 3-oxodecanoyl-CoA [peroxisome] + H+ [peroxisome] + NADH [peroxisome]
   Genes: ACAA1 and EHHADH and HSD17B4

47. (No1) (HMR_3093No1)
   3-oxodecanoyl-CoA [peroxisome] + CoA [peroxisome] + 1.8769e-05 prot_P09110 [extracellular] + 1.8769e-05 prot_Q9ULV0 [extracellular] → acetyl-CoA [peroxisome] + octanoyl-CoA [peroxisome]
   Genes: ACAA1 and MYO5B

48. (arm) (arm_HMR_3094)
   O2 + octanoyl-CoA → pmet_HMR_3094  (peroxisome)
   Genes: ACOX3 or ACOX1

49. (No1) (HMR_3094No1)
   8.0051e-05 prot_O15254 [extracellular] + pmet_HMR_3094 [peroxisome] → (2E)-octenoyl-CoA [peroxisome] + H2O2 [peroxisome]
   Genes: ACOX3

50. (No1) (HMR_3095No1)
   (2E)-octenoyl-CoA [peroxisome] + H2O [peroxisome] + 1.5288e-07 prot_P40939 [extracellular] + 1.5288e-07 prot_Q08426 [extracellular] + 1.5288e-07 prot_O75521 [extracellular] + 1.5288e-07 prot_P42126 [extracellular] → (S)-hydroxyoctanoyl-CoA [peroxisome]
   Genes: HADHA and EHHADH and ECI1 and ECI2

51. (No1) (HMR_3096No1)
   (S)-hydroxyoctanoyl-CoA [peroxisome] + NAD+ [peroxisome] + 1.5288e-07 prot_Q08426 [extracellular] + 1.5288e-07 prot_P09110 [extracellular] + 1.5288e-07 prot_P51659 [extracellular] → 3-oxooctanoyl-CoA [peroxisome] + H+ [peroxisome] + NADH [peroxisome]
   Genes: ACAA1 and EHHADH and HSD17B4

52. (No1) (HMR_3097No1)
   3-oxooctanoyl-CoA [peroxisome] + CoA [peroxisome] + 1.8769e-05 prot_P09110 [extracellular] + 1.8769e-05 prot_Q9ULV0 [extracellular] → acetyl-CoA [peroxisome] + hexanoyl-CoA [peroxisome]
   Genes: ACAA1 and MYO5B

53. (arm) (arm_HMR_3098)
   hexanoyl-CoA + O2 → pmet_HMR_3098  (peroxisome)
   Genes: ACOX3 or ACOX1

54. (No1) (HMR_3098No1)
   0.0031211 prot_O15254 [extracellular] + pmet_HMR_3098 [peroxisome] → (2E)-hexenoyl-CoA [peroxisome] + H2O2 [peroxisome]
   Genes: ACOX3

55. (No1) (HMR_3099No1)
   (2E)-hexenoyl-CoA [peroxisome] + H2O [peroxisome] + 1.5288e-07 prot_P40939 [extracellular] + 1.5288e-07 prot_Q08426 [extracellular] + 1.5288e-07 prot_O75521 [extracellular] + 1.5288e-07 prot_P42126 [extracellular] → (S)-hydroxyhexanoyl-CoA [peroxisome]
   Genes: HADHA and EHHADH and ECI1 and ECI2

56. (No1) (HMR_3100No1)
   (S)-hydroxyhexanoyl-CoA [peroxisome] + NAD+ [peroxisome] + 1.5288e-07 prot_Q08426 [extracellular] + 1.5288e-07 prot_P09110 [extracellular] + 1.5288e-07 prot_P51659 [extracellular] → 3-oxohexanoyl-CoA [peroxisome] + H+ [peroxisome] + NADH [peroxisome]
   Genes: ACAA1 and EHHADH and HSD17B4

57. (No1) (HMR_3101No1)
   3-oxohexanoyl-CoA [peroxisome] + CoA [peroxisome] + 1.8769e-05 prot_P09110 [extracellular] + 1.8769e-05 prot_Q9ULV0 [extracellular] → acetyl-CoA [peroxisome] + butyryl-CoA [peroxisome]
   Genes: ACAA1 and MYO5B

58. (arm) (arm_HMR_3102)
   butyryl-CoA + O2 → pmet_HMR_3102  (peroxisome)
   Genes: ACOX3 or ACOX1

59. (No1) (HMR_3102No1)
   0.0012346 prot_O15254 [extracellular] + pmet_HMR_3102 [peroxisome] → crotonyl-CoA [peroxisome] + H2O2 [peroxisome]
   Genes: ACOX3

60. (No1) (HMR_3103No1)
   crotonyl-CoA [peroxisome] + H2O [peroxisome] + 4.9017e-08 prot_P40939 [extracellular] + 4.9017e-08 prot_Q08426 [extracellular] + 4.9017e-08 prot_O75521 [extracellular] + 4.9017e-08 prot_P42126 [extracellular] → (S)-3-hydroxybutyryl-CoA [peroxisome]
   Genes: HADHA and EHHADH and ECI1 and ECI2

61. (No1) (HMR_3104No1)
   (S)-3-hydroxybutyryl-CoA [peroxisome] + NAD+ [peroxisome] + 1.5288e-07 prot_Q08426 [extracellular] + 1.5288e-07 prot_P09110 [extracellular] + 1.5288e-07 prot_P51659 [extracellular] → acetoacetyl-CoA [peroxisome] + H+ [peroxisome] + NADH [peroxisome]
   Genes: ACAA1 and EHHADH and HSD17B4

62. (No2) (HMR_3102No2)
   0.0012346 prot_Q15067 [extracellular] + pmet_HMR_3102 [peroxisome] → crotonyl-CoA [peroxisome] + H2O2 [peroxisome]
   Genes: ACOX1

63. (No2) (HMR_3098No2)
   0.0031211 prot_Q15067 [extracellular] + pmet_HMR_3098 [peroxisome] → (2E)-hexenoyl-CoA [peroxisome] + H2O2 [peroxisome]
   Genes: ACOX1

64. (No2) (HMR_3094No2)
   8.0051e-05 prot_Q15067 [extracellular] + pmet_HMR_3094 [peroxisome] → (2E)-octenoyl-CoA [peroxisome] + H2O2 [peroxisome]
   Genes: ACOX1

65. (No2) (HMR_3090No2)
   0.00018155 prot_Q15067 [extracellular] + pmet_HMR_3090 [peroxisome] → (2E)-decenoyl-CoA [peroxisome] + H2O2 [peroxisome]
   Genes: ACOX1

66. (No2) (HMR_3086No2)
   12.8601 prot_Q15067 [extracellular] + pmet_HMR_3086 [peroxisome] → (2E)-dodecenoyl-CoA [peroxisome] + H2O2 [peroxisome]
   Genes: ACOX1

67. (No2) (HMR_3082No2)
   12.8601 prot_Q15067 [extracellular] + pmet_HMR_3082 [peroxisome] → (2E)-tetradecenoyl-CoA [peroxisome] + H2O2 [peroxisome]
   Genes: ACOX1

68. (No2) (HMR_3078No2)
   3.5613e-06 prot_Q15067 [extracellular] + pmet_HMR_3078 [peroxisome] → (2E)-hexadecenoyl-CoA [peroxisome] + H2O2 [peroxisome]
   Genes: ACOX1

69. (No2) (HMR_3074No2)
   12.8601 prot_Q15067 [extracellular] + pmet_HMR_3074 [peroxisome] → (2E)-octadecenoyl-CoA [peroxisome] + H2O2 [peroxisome]
   Genes: ACOX1

70. (No2) (HMR_3070No2)
   12.8601 prot_Q15067 [extracellular] + pmet_HMR_3070 [peroxisome] → (2E)-eicosenoyl-CoA [peroxisome] + H2O2 [peroxisome]
   Genes: ACOX1

71. (No2) (HMR_3066No2)
   12.8601 prot_Q15067 [extracellular] + pmet_HMR_3066 [peroxisome] → (2E)-docosenoyl-CoA [peroxisome] + H2O2 [peroxisome]
   Genes: ACOX1

72. (No2) (HMR_3062No2)
   12.8601 prot_Q15067 [extracellular] + pmet_HMR_3062 [peroxisome] → (2E)-tetracosenoyl-CoA [peroxisome] + H2O2 [peroxisome]
   Genes: ACOX1

73. (No2) (HMR_3057No2)
   12.8601 prot_Q15067 [extracellular] + pmet_HMR_3057 [peroxisome] → (2E)-hexacosenoyl-CoA [peroxisome] + H2O2 [peroxisome]
   Genes: ACOX1

Genes: ACOX3, ACOX1, HADHA, EHHADH, ECI1, ECI2, ACAA1, HSD17B4, MYO5B